One subsystem of AGORA2 Lachnoclostridium nov ERR1022434, a genome-scale metabolic model of Lachnoclostridium nov ERR1022434, version 2.01: 12 reactions and 15 genes.
Reactions are grouped by the subsystem they have in other AGORA2 strains.

1. Phosphoribosylpyrophosphate Synthetase, EC 2.7.6.1
   ATP + alpha-D-Ribose 5-phosphate <-> AMP + H+ + 5-Phospho-alpha-D-ribose 1-diphosphate  (cytoplasm)
   Genes: ERR1022434.contigs.RAST.CDS.2396 or ERR1022434.contigs.RAST.CDS.130

2. D-Ribulokinase, EC 2.7.1.47
   ATP + D-ribulose -> ADP + H+ + D-ribulose 5-phosphate(2-)  (cytoplasm)
   Genes: ERR1022434.contigs.RAST.CDS.539

3. Ribulose 5-Phosphate 3-Epimerase, EC 5.1.3.1
   D-ribulose 5-phosphate(2-) <-> D-xylulose 5-phosphate(2-)  (cytoplasm)
   Genes: ERR1022434.contigs.RAST.CDS.2034

4. Transketolase, EC 2.2.1.1
   alpha-D-Ribose 5-phosphate + D-xylulose 5-phosphate(2-) <-> Glyceraldehyde 3-phosphate + Sedoheptulose 7-phosphate  (cytoplasm)
   Genes: ERR1022434.contigs.RAST.CDS.272 or ERR1022434.contigs.RAST.CDS.273

5. Transaldolase, EC 2.2.1.2
   Glyceraldehyde 3-phosphate + Sedoheptulose 7-phosphate <-> D-Erythrose 4-phosphate + D-Fructose 6-phosphate  (cytoplasm)
   Genes: ERR1022434.contigs.RAST.CDS.274

6. Sedoheptulose 1,7-bisphosphate D-glyceraldehyde-3-phosphate-lyase, EC 4.1.2.13
   Sedoheptulose 1,7-bisphosphate <-> Dihydroxyacetone phosphate + D-Erythrose 4-phosphate  (cytoplasm)
   Genes: ERR1022434.contigs.RAST.CDS.2610

7. Transketolase, EC 2.2.1.1
   D-Erythrose 4-phosphate + D-xylulose 5-phosphate(2-) <-> D-Fructose 6-phosphate + Glyceraldehyde 3-phosphate  (cytoplasm)
   Genes: ERR1022434.contigs.RAST.CDS.272 or ERR1022434.contigs.RAST.CDS.273

8. ATPSedoheptulose 7-phosphate 1-phosphotransferase, EC 2.7.1.11
   ATP + Sedoheptulose 7-phosphate -> ADP + H+ + Sedoheptulose 1,7-bisphosphate  (cytoplasm)
   Genes: ERR1022434.contigs.RAST.CDS.1147 or ERR1022434.contigs.RAST.CDS.278 or ERR1022434.contigs.RAST.CDS.1864 or ERR1022434.contigs.RAST.CDS.868

9. D-Xylulose 5-phosphate D-glyceraldehyde-3-phosphate-lyase, EC 4.1.2.22
   phosphate + D-xylulose 5-phosphate(2-) -> Acetyl phosphate + Glyceraldehyde 3-phosphate + H2O  (cytoplasm)
   Genes: ERR1022434.contigs.RAST.CDS.3044

10. Ribose-5-Phosphate Isomerase, EC 5.3.1.6
   alpha-D-Ribose 5-phosphate <-> D-ribulose 5-phosphate(2-)  (cytoplasm)
   Genes: ERR1022434.contigs.RAST.CDS.542

11. L-ribulokinase (L-ribulose), EC 2.7.1.16
   ATP + L-Ribulose -> ADP + H+ + L-Ribulose 5-phosphate  (cytoplasm)
   Genes: ERR1022434.contigs.RAST.CDS.539

12. Xylulokinase, EC 2.7.1.17
   ATP + D-xylulose -> ADP + H+ + D-xylulose 5-phosphate(2-)  (cytoplasm)
   Genes: ERR1022434.contigs.RAST.CDS.475

Subsystem: Pentose phosphate pathway